# Nucleotide metabolism - Mycobacterium kubicae
KEGG pathway mku01232
Organism: Mycobacterium kubicae (Prokaryotes > Bacteria > Actinomycetota > Mycobacterium)
Genes are placed on KEGG's reference pathway by orthology. The organism may not use every step.
Class: Pathway map

Deoxyribonucleotide biosynthesis, ADP/GDP/CDP/UDP => dATP/dGTP/dCTP/dUTP (module M00053, complete in this genome)
(1) ADP => dADP. dADP + Thioredoxin disulfide + H2O <=> Thioredoxin + ADP (R02017, EC 1.17.4.1). Catalysed by ribonucleoside-diphosphate reductase alpha chain: nrdE (I2456_08265); ribonucleoside-diphosphate reductase beta chain: I2456_02780, I2456_02785, nrdF (I2456_08330), I2456_14615, I2456_23285.
(2) dADP <=> dATP. ATP + dADP <=> ADP + dATP (R01137, EC 2.7.4.6). Catalysed by nucleoside-diphosphate kinase: ndk (I2456_18220).
(3) New starting compound: GDP => dGDP. dGDP + Thioredoxin disulfide + H2O <=> GDP + Thioredoxin (R02019, EC 1.17.4.1). Catalysed by ribonucleoside-diphosphate reductase alpha chain: nrdE; ribonucleoside-diphosphate reductase beta chain: I2456_02780, I2456_02785, nrdF, I2456_14615, I2456_23285.
(4) dGDP <=> dGTP. ATP + dGDP <=> ADP + dGTP (R01857, EC 2.7.4.6). Catalysed by nucleoside-diphosphate kinase: ndk.
(5) New starting compound: CDP => dCDP. dCDP + Thioredoxin disulfide + H2O <=> Thioredoxin + CDP (R02024, EC 1.17.4.1). Catalysed by ribonucleoside-diphosphate reductase alpha chain: nrdE; ribonucleoside-diphosphate reductase beta chain: I2456_02780, I2456_02785, nrdF, I2456_14615, I2456_23285.
(6) dCDP <=> dCTP. ATP + dCDP <=> ADP + dCTP (R02326, EC 2.7.4.6). Catalysed by nucleoside-diphosphate kinase: ndk.
(7) New starting compound: UDP <=> dUDP. dUDP + Thioredoxin disulfide + H2O <=> Thioredoxin + UDP (R02018, EC 1.17.4.1). Catalysed by ribonucleoside-diphosphate reductase alpha chain: nrdE; ribonucleoside-diphosphate reductase beta chain: I2456_02780, I2456_02785, nrdF, I2456_14615, I2456_23285.
(8) dUDP <=> dUTP. ATP + dUDP <=> ADP + dUTP (R02331, EC 2.7.4.6). Catalysed by nucleoside-diphosphate kinase: ndk.

Pyrimidine deoxyribonucleotide biosynthesis, UDP => dTTP (module M00938, complete in this genome)
(1) UDP <=> dUDP. Reaction R02018 (nrdE, I2456_02780, I2456_02785, nrdF, I2456_14615, I2456_23285), as in step 7 of module M00053.
(2) dUDP <=> dUTP. Reaction R02331 (ndk), as in step 8 of module M00053.
(3) dUTP => dUMP. dUTP + H2O <=> dUMP + Diphosphate (R02100, EC 3.6.1.23). Catalysed by dUTP diphosphatase: dut (I2456_09950).
(4) dUMP => dTMP. dUMP + 5,10-Methylenetetrahydrofolate <=> Dihydrofolate + dTMP (R02101, EC 2.1.1.45). Catalysed by thymidylate synthase: I2456_09640. Alternatively: 5,10-Methylenetetrahydrofolate + dUMP + NADPH + H+ <=> Tetrahydrofolate + dTMP + NADP+ (R06613, EC 2.1.1.148). Catalysed by thymidylate synthase (FAD): I2456_09670.
(5) dTMP => dTDP. ATP + dTMP <=> ADP + dTDP (R02094, EC 2.7.4.9). Catalysed by dTMP kinase: I2456_06545.
(6) dTDP <=> dTTP. ATP + dTDP <=> ADP + dTTP (R02093, EC 2.7.4.6). Catalysed by nucleoside-diphosphate kinase: ndk.

Guanine ribonucleotide biosynthesis, IMP => GDP,GTP (module M00050, complete in this genome)
(1) IMP => Xanthosine 5'-phosphate. IMP + NAD+ + H2O <=> Xanthosine 5'-phosphate + NADH + H+ (R01130, EC 1.1.1.205). Catalysed by IMP dehydrogenase: guaB (I2456_05805), I2456_05810.
(2) Xanthosine 5'-phosphate => GMP. ATP + Xanthosine 5'-phosphate + Ammonia <=> AMP + Diphosphate + GMP (R01230, EC 6.3.5.2). Catalysed by GMP synthase (glutamine-hydrolysing): guaA (I2456_05850). Alternatively: ATP + Xanthosine 5'-phosphate + L-Glutamine + H2O <=> AMP + Diphosphate + GMP + L-Glutamate (R01231, EC 6.3.5.2). Catalysed by GMP synthase (glutamine-hydrolysing): guaA.
(3) GMP <=> GDP. ATP + GMP <=> ADP + GDP (R00332, EC 2.7.4.8). Catalysed by guanylate kinase: gmk (I2456_10775).
(4) GDP <=> GTP. ATP + GDP <=> ADP + GTP (R00330, EC 2.7.4.6). Catalysed by nucleoside-diphosphate kinase: ndk.

Pyrimidine ribonucleotide biosynthesis, UMP => UDP/UTP,CDP/CTP (module M00052, complete in this genome)
(1) UMP <=> UDP. ATP + UMP <=> ADP + UDP (R00158, EC 2.7.4.22). Catalysed by uridylate kinase: I2456_09210.
(2) UDP <=> UTP. ATP + UDP <=> ADP + UTP (R00156, EC 2.7.4.6). Catalysed by nucleoside-diphosphate kinase: ndk.
(3) UTP => CTP. ATP + UTP + Ammonia <=> ADP + Orthophosphate + CTP (R00571, EC 6.3.4.2). Catalysed by CTP synthase: I2456_12420. Alternatively: ATP + UTP + L-Glutamine + H2O <=> ADP + Orthophosphate + CTP + L-Glutamate (R00573, EC 6.3.4.2). Catalysed by CTP synthase: I2456_12420.
(4) CTP <=> CDP. ATP + CDP <=> ADP + CTP (R00570, EC 2.7.4.6). Catalysed by nucleoside-diphosphate kinase: ndk.

Adenine ribonucleotide biosynthesis, IMP => ADP,ATP (module M00049, complete in this genome)
(1) IMP => N6-(1,2-Dicarboxyethyl)-AMP. GTP + IMP + L-Aspartate <=> GDP + Orthophosphate + N6-(1,2-Dicarboxyethyl)-AMP (R01135, EC 6.3.4.4). Catalysed by adenylosuccinate synthase: I2456_03535.
(2) N6-(1,2-Dicarboxyethyl)-AMP => AMP. N6-(1,2-Dicarboxyethyl)-AMP <=> Fumarate + AMP (R01083, EC 4.3.2.2). Catalysed by adenylosuccinate lyase: I2456_25045.
(3) AMP <=> ADP. ATP + AMP <=> 2 ADP (R00127, EC 2.7.4.3). Catalysed by adenylate kinase: I2456_05480.
(4) ADP <=> ATP. ATP + NDP <=> ADP + Nucleoside triphosphate (R00331, EC 2.7.4.6). Catalysed by nucleoside-diphosphate kinase: ndk.

Guanine ribonucleotide degradation, GMP => Urate (module M00959, partly present)
(1) GMP => Guanosine. Reaction R01227. No gene is listed for this step.
(2) Guanosine <=> Guanine. Guanosine + Orthophosphate <=> Guanine + alpha-D-Ribose 1-phosphate (R02147, EC 2.4.2.1). Catalysed by purine-nucleoside phosphorylase: I2456_06225; purine-nucleoside/S-methyl-5'-thioadenosine phosphorylase / adenosine deaminase: pgeF (I2456_15430).
(3) Guanine => Xanthine. Guanine + H2O <=> Xanthine + Ammonia (R01676, EC 3.5.4.3). Catalysed by guanine deaminase: I2456_25235.
(4) Xanthine => Urate. Xanthine + NAD+ + H2O <=> Urate + NADH + H+ (R02103, EC 1.17.1.4). Catalysed by xanthine dehydrogenase YagR molybdenum-binding subunit: I2456_12680; xanthine dehydrogenase YagS FAD-binding subunit: I2456_12685.

Further reactions
* Adenosine => Inosine. Adenosine + H2O <=> Inosine + Ammonia (R01560, EC 3.5.4.4). Catalysed by adenosine deaminase: I2456_06165; purine-nucleoside/S-methyl-5'-thioadenosine phosphorylase / adenosine deaminase: pgeF.
* Inosine <=> Hypoxanthine. Inosine + Orthophosphate <=> Hypoxanthine + alpha-D-Ribose 1-phosphate (R01863, EC 2.4.2.1). Catalysed by purine-nucleoside phosphorylase: I2456_06225; purine-nucleoside/S-methyl-5'-thioadenosine phosphorylase / adenosine deaminase: pgeF.
* Hypoxanthine => Xanthine. Hypoxanthine + NAD+ + H2O <=> Xanthine + NADH + H+ (R01768, EC 1.17.1.4). Catalysed by xanthine dehydrogenase YagR molybdenum-binding subunit: I2456_12680; xanthine dehydrogenase YagS FAD-binding subunit: I2456_12685.
* Adenine <=> AMP. AMP + Diphosphate <=> Adenine + 5-Phospho-alpha-D-ribose 1-diphosphate (R00190, EC 2.4.2.7). Catalysed by adenine phosphoribosyltransferase: I2456_10440.
* Hypoxanthine => IMP. IMP + Diphosphate <=> Hypoxanthine + 5-Phospho-alpha-D-ribose 1-diphosphate (R01132, EC 2.4.2.8). Catalysed by hypoxanthine phosphoribosyltransferase: hpt (I2456_25975).
* GMP => IMP. IMP + Ammonia + NADP+ <=> GMP + NADPH + H+ (R01134, EC 1.7.1.7). Catalysed by GMP reductase: I2456_13435.
* dGTP => Deoxyguanosine. dGTP + H2O <=> Deoxyguanosine + Triphosphate (R01856, EC 3.1.5.1). Catalysed by dGTPase: I2456_17120.
* Deoxyguanosine <=> Guanine. Deoxyguanosine + Orthophosphate <=> Guanine + 2-Deoxy-D-ribose 1-phosphate (R01969, EC 2.4.2.1). Catalysed by purine-nucleoside phosphorylase: I2456_06225.
* Guanine => GMP. GMP + Diphosphate <=> Guanine + 5-Phospho-alpha-D-ribose 1-diphosphate (R01229, EC 2.4.2.8). Catalysed by hypoxanthine phosphoribosyltransferase: hpt.
* dGMP <=> dGDP. ATP + dGMP <=> ADP + dGDP (R02090, EC 2.7.4.8). Catalysed by guanylate kinase: gmk.
* Uracil => UMP. UMP + Diphosphate <=> Uracil + 5-Phospho-alpha-D-ribose 1-diphosphate (R00966, EC 2.4.2.9). Catalysed by uracil phosphoribosyltransferase: upp (I2456_06215); pyrimidine operon attenuation protein / uracil phosphoribosyltransferase: pyrR (I2456_10735).
* CMP <=> CDP. ATP + CMP <=> ADP + CDP (R00512, EC 2.7.4.25). Catalysed by CMP/dCMP kinase: I2456_12460.
* Cytidine => Uridine. Cytidine + H2O <=> Uridine + Ammonia (R01878, EC 3.5.4.5). Catalysed by cytidine deaminase: I2456_06155.
* dUMP => dUDP. ATP + dUMP <=> ADP + dUDP (R02098, EC 2.7.4.9). Catalysed by dTMP kinase: I2456_06545.
* dCMP <=> dCDP. ATP + dCMP <=> ADP + dCDP (R01665, EC 2.7.4.25). Catalysed by CMP/dCMP kinase: I2456_12460.
* Deoxycytidine => Deoxyuridine. Deoxycytidine + H2O <=> Deoxyuridine + Ammonia (R02485, EC 3.5.4.5). Catalysed by cytidine deaminase: I2456_06155.
* dCTP => dUTP. dCTP + H2O <=> dUTP + Ammonia (R02325, EC 3.5.4.13). Catalysed by dCTP deaminase: I2456_03265.
* Thymidine <=> Thymine. Thymidine + Orthophosphate <=> Thymine + 2-Deoxy-D-ribose 1-phosphate (R01570, EC 2.4.2.4). Catalysed by thymidine phosphorylase: I2456_06160.
* dTTP => dTMP. dTTP + H2O <=> dTMP + Diphosphate (R11323, EC 3.6.1.9, 3.6.1.-). Catalysed by nucleoside triphosphate diphosphatase: I2456_21140; nucleoside triphosphate pyrophosphatase: maf (I2456_06345).
* Inosine => Hypoxanthine. Inosine + H2O <=> Hypoxanthine + D-Ribose (R01770, EC 3.2.2.1). Catalysed by purine nucleosidase: I2456_05875.
* Adenosine <=> AMP. ATP + Adenosine <=> ADP + AMP (R00185, EC 2.7.1.20). Catalysed by adenosine kinase: I2456_15660.
* Adenosine => Adenine. Adenosine + H2O <=> Adenine + D-Ribose (R01245, EC 3.2.2.1). Catalysed by purine nucleosidase: I2456_05875.
* Adenosine <=> Adenine. Adenosine + Orthophosphate <=> Adenine + alpha-D-Ribose 1-phosphate (R01561, EC 2.4.2.1). Catalysed by purine-nucleoside phosphorylase: I2456_06225; purine-nucleoside/S-methyl-5'-thioadenosine phosphorylase / adenosine deaminase: pgeF.
* Xanthine => Xanthosine 5'-phosphate. Xanthosine 5'-phosphate + Diphosphate <=> Xanthine + 5-Phospho-alpha-D-ribose 1-diphosphate (R02142, EC 2.4.2.8). Catalysed by hypoxanthine phosphoribosyltransferase: hpt.
* Xanthosine => Xanthine. Xanthosine + H2O <=> Xanthine + D-Ribose (R02143, EC 3.2.2.1). Catalysed by purine nucleosidase: I2456_05875.
* Xanthosine <=> Xanthine. Xanthosine + Orthophosphate <=> Xanthine + alpha-D-Ribose 1-phosphate (R02297, EC 2.4.2.1). Catalysed by purine-nucleoside phosphorylase: I2456_06225.
* ATP => AMP. ATP + H2O <=> AMP + Diphosphate (R00087, EC 3.6.1.9). Catalysed by nucleoside triphosphate diphosphatase: I2456_21140.
* GTP => GMP. GTP + H2O <=> GMP + Diphosphate (R00426, EC 3.6.1.9). Catalysed by nucleoside triphosphate diphosphatase: I2456_21140.
* UTP => UMP. UTP + H2O <=> UMP + Diphosphate (R00662, EC 3.6.1.9, 3.6.1.-). Catalysed by nucleoside triphosphate diphosphatase: I2456_21140; nucleoside triphosphate pyrophosphatase: maf.
* CTP => CMP. CTP + H2O <=> CMP + Diphosphate (R00515, EC 3.6.1.9, 3.6.1.-). Catalysed by nucleoside triphosphate diphosphatase: I2456_21140; nucleoside triphosphate pyrophosphatase: maf.
* Guanosine => Guanine. Guanosine + H2O <=> Guanine + D-Ribose (R01677, EC 3.2.2.1). Catalysed by purine nucleosidase: I2456_05875.
* XTP => Xanthosine 5'-phosphate. XTP + H2O <=> Xanthosine 5'-phosphate + Diphosphate (R02720, EC 3.6.1.66). Catalysed by XTP/dITP diphosphohydrolase: rdgB (I2456_19185).
* dIDP <=> dITP. ATP + dIDP <=> ADP + dITP (R03530, EC 2.7.4.6). Catalysed by nucleoside-diphosphate kinase: ndk.
* dITP => 2'-Deoxyinosine 5'-phosphate. dITP + H2O <=> 2'-Deoxyinosine 5'-phosphate + Diphosphate (R03531, EC 3.6.1.66). Catalysed by XTP/dITP diphosphohydrolase: rdgB.
* Deoxyinosine <=> Hypoxanthine. Deoxyinosine + Orthophosphate <=> Hypoxanthine + 2-Deoxy-D-ribose 1-phosphate (R02748, EC 2.4.2.1). Catalysed by purine-nucleoside phosphorylase: I2456_06225.
* IDP <=> ITP. ATP + IDP <=> ADP + ITP (R00722, EC 2.7.4.6). Catalysed by nucleoside-diphosphate kinase: ndk.
* dAMP <=> dADP. ATP + dAMP <=> ADP + dADP (R01547, EC 2.7.4.3). Catalysed by adenylate kinase: I2456_05480.
* Deoxyadenosine => Deoxyinosine. Deoxyadenosine + H2O <=> Deoxyinosine + Ammonia (R02556, EC 3.5.4.4). Catalysed by adenosine deaminase: I2456_06165.
* Deoxyadenosine <=> Adenine. Deoxyadenosine + Orthophosphate <=> Adenine + 2-Deoxy-D-ribose 1-phosphate (R02557, EC 2.4.2.1). Catalysed by purine-nucleoside phosphorylase: I2456_06225.

Modules complete in this genome
* Adenine ribonucleotide biosynthesis, IMP => ADP,ATP (M00049)
* Guanine ribonucleotide biosynthesis, IMP => GDP,GTP (M00050)
* Pyrimidine ribonucleotide biosynthesis, UMP => UDP/UTP,CDP/CTP (M00052)
* Deoxyribonucleotide biosynthesis, ADP/GDP/CDP/UDP => dATP/dGTP/dCTP/dUTP (M00053)
* Pyrimidine deoxyribonucleotide biosynthesis, UDP => dTTP (M00938)
